Benzoate degradation in Corynebacterium kroppenstedtii
Subsystem of 2828363.26 (emmamglass/ProbioticsAndWomensHealth), a genome-scale metabolic model of Corynebacterium kroppenstedtii. It holds 6 reactions and 7 genes.
The model file names no subsystems; reactions are grouped by the subsystem or pathway that their identifiers have in BiGG, VMH, KEGG or MetaCyc, so a group may be only a fragment of its pathway.
Gene identifiers with a prefix, such as ckp:ckrop_0257, appear to be sequence matches in KEGG and can belong to other species.

1. 3-hydroxypimeloyl-CoA:NAD+ oxidoreductase, EC 1.1.1.259
   3-Hydroxypimelyl-CoA + NAD <-> 3-Ketopimelyl-CoA + NADH + H+  (cytosol)
   Genes: ckp:ckrop_0257 or cbw:RR42_s3042

2. 4-Carboxymuconolactone carboxy-lyase, EC 4.1.1.44
   4-Carboxymuconolactone + H+ -> 3-oxoadipate-enol-lactone + CO2  (cytosol)
   Genes: ckp:ckrop_0372 or byl:A4V09_10745

3. 4-Hydroxy-4-Methyl-2-Oxoglutarate Pyruvate-Lyase (Pyruvate-Forming), EC 4.1.3.17
   Parapyruvate <-> 2 Pyruvate  (cytosol)
   Genes: cti:RALTA_B1945

4. 4-Carboxy-4-Hydroxy-2-Oxoadipate Oxaloacetate-Lyase (Pyruvate-Forming), EC 4.1.3.17
   4-Carboxy-4-hydroxy-2-oxoadipate <-> Pyruvate + Oxaloacetate  (cytosol)
   Genes: cti:RALTA_B1945

5. 2-Hydroxy-4-oxobutane-1,2,4-tricarboxylate 2,3-hydro-lyase, EC 4.2.1.83
   4-Carboxy-4-hydroxy-2-oxoadipate <-> 4-Oxalomesaconate + H2O  (cytosol)
   Genes: sxi:SXIM_52210

6. (S)-3-Hydroxybutanoyl-CoA:NADP+ oxidoreductase, EC 1.1.1.157
   NADPH + H+ + Acetoacetyl-CoA <-> NADP + (S)-3-Hydroxybutyryl-CoA  (cytosol)
   Genes: ckp:ckrop_1338

Genes: ckp:ckrop_0257, cbw:RR42_s3042, ckp:ckrop_0372, byl:A4V09_10745, cti:RALTA_B1945, sxi:SXIM_52210, ckp:ckrop_1338